A KEGG organism pathway
Organism: Achromobacter sp. JD417 (Prokaryotes > Bacteria > Betaproteobacteria > Achromobacter)
Genes are placed on KEGG's reference pathway by orthology. The organism may not use every step.
Only part of this genome's gene assignments is listed here.

Reaction sequence 1 (genes listed for only part of it)
(1) L-Glutamate => L-Glutamyl-tRNA(Glu). tRNA(Glu) + L-Glutamate + ATP <=> L-Glutamyl-tRNA(Glu) + Diphosphate + AMP (R05578, EC 6.1.1.17). Catalysed by glutamyl-tRNA synthetase: gltX (LN047_03025).
(2) L-Glutamyl-tRNA(Glu) => (S)-4-Amino-5-oxopentanoate. L-Glutamyl-tRNA(Glu) + NADPH + H+ <=> (S)-4-Amino-5-oxopentanoate + tRNA(Glu) + NADP+ (R04109, EC 1.2.1.70). Catalysed by glutamyl-tRNA reductase: hemA (LN047_26385).
(3) (S)-4-Amino-5-oxopentanoate => 5-Aminolevulinate. 5-Aminolevulinate <=> (S)-4-Amino-5-oxopentanoate (R02272, EC 5.4.3.8). Catalysed by glutamate-1-semialdehyde 2,1-aminomutase: hemL (LN047_02795).
(4) 5-Aminolevulinate => Porphobilinogen. 2 5-Aminolevulinate <=> Porphobilinogen + 2 H2O (R00036, EC 4.2.1.24). Catalysed by porphobilinogen synthase: hemB (LN047_28040).
(5) Porphobilinogen => Hydroxymethylbilane. 4 Porphobilinogen + H2O <=> Hydroxymethylbilane + 4 Ammonia (R00084, EC 2.5.1.61). Catalysed by hydroxymethylbilane synthase: hemC (LN047_07980).
(6) Hydroxymethylbilane => Uroporphyrinogen III. Reaction R03165.
(7) Uroporphyrinogen III => Coproporphyrinogen III. Uroporphyrinogen III <=> Coproporphyrinogen III + 4 CO2 (R03197, EC 4.1.1.37). Catalysed by uroporphyrinogen decarboxylase: hemE (LN047_02010).
(8) Coproporphyrinogen III => Protoporphyrinogen IX. Coproporphyrinogen III + Oxygen <=> Protoporphyrinogen IX + 2 CO2 + 2 H2O (R03220, EC 1.3.3.3). Catalysed by coproporphyrinogen III oxidase: hemF (LN047_08700). Alternatively: Coproporphyrinogen III + 2 S-Adenosyl-L-methionine <=> Protoporphyrinogen IX + 2 CO2 + 2 L-Methionine + 2 5'-Deoxyadenosine (R06895, EC 1.3.98.3). Catalysed by oxygen-independent coproporphyrinogen III oxidase: hemN (LN047_09425).
(9) Protoporphyrinogen IX => Protoporphyrin. Reaction R03222 or R09489 or R12605.
(10) Protoporphyrin => Heme. Protoporphyrin + Fe2+ <=> Heme + 2 H+ (R00310, EC 4.98.1.1). Catalysed by protoporphyrin/coproporphyrin ferrochelatase: hemH (LN047_05280).

Reaction sequence 2 (genes listed for only part of it)
(1) L-Glutamyl-tRNA(Glu) => (S)-4-Amino-5-oxopentanoate. Reaction R04109 (hemA), as in step 2 of reaction sequence 1.
(2) (S)-4-Amino-5-oxopentanoate => 5-Aminolevulinate. Reaction R02272 (hemL), as in step 3 of reaction sequence 1.
(3) 5-Aminolevulinate => Porphobilinogen. Reaction R00036 (hemB), as in step 4 of reaction sequence 1.
(4) Porphobilinogen => Hydroxymethylbilane. Reaction R00084 (hemC), as in step 5 of reaction sequence 1.
(5) Hydroxymethylbilane => Uroporphyrinogen III. Reaction R03165.
(6) Uroporphyrinogen III => Precorrin 2. 2 S-Adenosyl-L-methionine + Uroporphyrinogen III <=> 2 S-Adenosyl-L-homocysteine + Precorrin 2 (R03194, EC 2.1.1.107). Catalysed by uroporphyrin-III C-methyltransferase / precorrin-2 dehydrogenase / sirohydrochlorin ferrochelatase: cysG (LN047_21990); uroporphyrin-III C-methyltransferase: cobA (LN047_16085).
(7) Precorrin 2 => Sirohydrochlorin. Precorrin 2 + NAD+ <=> Sirohydrochlorin + NADH + H+ (R03947, EC 1.3.1.76). Catalysed by uroporphyrin-III C-methyltransferase / precorrin-2 dehydrogenase / sirohydrochlorin ferrochelatase: cysG.
(8) Sirohydrochlorin => Siroheme. Siroheme + 2 H+ <=> Fe2+ + Sirohydrochlorin (R02864, EC 4.99.1.4). Catalysed by uroporphyrin-III C-methyltransferase / precorrin-2 dehydrogenase / sirohydrochlorin ferrochelatase: cysG.

Further reactions
* Coproporphyrin III => Fe-coproporphyrin III. Fe-coproporphyrin III + 2 H+ <=> Coproporphyrin III + Fe2+ (R11329, EC 4.99.1.9). Catalysed by protoporphyrin/coproporphyrin ferrochelatase: hemH.
* Uroporphyrinogen I => Coproporphyrinogen I. Uroporphyrinogen I <=> Coproporphyrinogen I + 4 CO2 (R04972, EC 4.1.1.37). Catalysed by uroporphyrinogen decarboxylase: hemE.
* Heme => Heme O. Heme + H2O + trans,trans-Farnesyl diphosphate <=> Heme O + Diphosphate (R07411, EC 2.5.1.141). Catalysed by heme o synthase: cyoE (LN047_01085), cyoE (LN047_20700).
* Heme O => Heme A. Heme O + H2O + 2 Acceptor <=> Heme A + 2 Reduced acceptor (R07412, EC 1.17.99.9). Catalysed by heme a synthase: LN047_01080.

This pathway is Porphyrin metabolism - Achromobacter sp. JD417.
KEGG pathway achj00860
Class: Metabolism > Metabolism of cofactors and vitamins

Porphyrins are a group of chemical compounds with the backbone ring structure consisting of four linked pyrrole units. Metal complexes of porphyrins, as well as those of corrinoids with the one-carbon shorter ring structure, play important biological roles. They include iron-containing heme, magnesium-containing chlorophyll, nickel-containing coenzyme F430 and cobalt-containing cobamide (such as vitamin B12 coenzyme) as shown in this map.

Modules complete in this genome
* Heme biosynthesis, plants and bacteria, glutamate => heme (M00121)
